Cardiolipin Biosynthesis CL(18:2(9Z,12Z)/18:2(9Z,12Z)/16:1(9Z)/20:2(11Z,14Z)) (PW301102)

Organism: Mus musculus
Category: Metabolic
Propagated by homology from PW219333

Reactions among these elements
1. Dihydroxyacetone phosphate + NADH => Glycerol 3-phosphate + NAD; catalyst: Glycerol-3-phosphate dehydrogenase [NAD(+)], cytoplasmic (Gpd1)
2. Linoleoyl-CoA + Glycerol 3-phosphate => Coenzyme A + LysoPA(18:2(9Z,12Z)/0:0); catalyst: Glycerol-3-phosphate acyltransferase (Gpam), glycerol-3-phosphate acyltransferase
3. LysoPA(18:2(9Z,12Z)/0:0) + Linoleoyl-CoA => PA(18:2(9Z,12Z)/18:2(9Z,12Z)) + Coenzyme A; catalyst: 1-Acyl-sn-glycerol-3-phosphate acyltransferase epsilon (Agpat5)
4. Cytidine triphosphate + PA(18:2(9Z,12Z)/18:2(9Z,12Z)) => Pyrophosphate + CDP-DG(18:2(9Z,12Z)/18:2(9Z,12Z)); catalyst: Phosphatidate cytidylyltransferase 2 (Cds2)
5. CDP-DG(18:2(9Z,12Z)/18:2(9Z,12Z)) + Glycerol 3-phosphate => PGP(18:2(9Z,12Z)/18:2(9Z,12Z)) + Cytidine monophosphate; catalyst: CDP-diacylglycerol--glycerol-3-phosphate 3-phosphatidyltransferase, mitochondrial (Pgs1)

Proteins
Glycerol-3-phosphate dehydrogenase [NAD(+)], cytoplasmic (Gpd1, P13707); Glycerol-3-phosphate dehydrogenase [NAD(+)], cytoplasmic (Gpd1, Q5DTS5); 1-Acyl-sn-glycerol-3-phosphate acyltransferase epsilon (Agpat5, Q9D1E8); 1-acyl-sn-glycerol-3-phosphate acyltransferase epsilon (Agpat5, Q8CGN6); Phosphatidate cytidylyltransferase 2 (Cds2, Q99L43); Phosphatidate cytidylyltransferase 2 (Cds2, Q6NSU1); CDP-diacylglycerol--glycerol-3-phosphate 3-phosphatidyltransferase, mitochondrial (Pgs1, Q8BHF7); CDP-diacylglycerol--glycerol-3-phosphate 3-phosphatidyltransferase, mitochondrial (Pgs1, Q8R4R7); Phosphatidylglycerophosphatase and protein-tyrosine phosphatase 1 (Ptpmt1, Q66GT5); Phosphatidylglycerophosphatase and protein-tyrosine phosphatase 1 (Ptpmt1, Q9D622); Glycerol-3-phosphate acyltransferase; Cardiolipin synthase

Genes in the diagram
Gpam, Crls1

Metabolites
CDP-DG(18:2(9Z,12Z)/18:2(9Z,12Z)); Coenzyme A; Cytidine monophosphate; Cytidine triphosphate; Dihydroxyacetone phosphate; Glycerol 3-phosphate; Hydrogen Ion; Linoleoyl-CoA; LysoPA(18:2(9Z,12Z)/0:0); NAD; NADH; PA(18:2(9Z,12Z)/18:2(9Z,12Z)); PG(16:0/16:0); PGP(18:2(9Z,12Z)/18:2(9Z,12Z)); Phosphate; Pyrophosphate; Water

Description
Cardiolipin (CL) is an important component of the inner mitochondrial membrane where it constitutes about 20% of the total lipid composition. It is essential for the optimal function of numerous enzymes that are involved in mitochondrial energy metabolism (Wikipedia). Cardiolipin biosynthesis occurs mainly in the mitochondria, but there also exists an alternative synthesis route for CDP-diacylglycerol that takes place in the endoplasmic reticulum. This second route may supplement this pathway. All membrane-localized enzymes are coloured dark green in the image. First, dihydroxyacetone phosphate (or glycerone phosphate) from glycolysis is used by the cytosolic enzyme glycerol-3-phosphate dehydrogenase [NAD(+)] to synthesize sn-glycerol 3-phosphate. Second, the mitochondrial outer membrane enzyme glycerol-3-phosphate acyltransferase esterifies an acyl-group to the sn-1 position of sn-glycerol 3-phosphate to form 1-acyl-sn-glycerol 3-phosphate (lysophosphatidic acid or LPA). Third, the enzyme 1-acyl-sn-glycerol-3-phosphate acyltransferase converts LPA into phosphatidic acid (PA or 1,2-diacyl-sn-glycerol 3-phosphate) by esterifying an acyl-group to the sn-2 position of the glycerol backbone. PA is then transferred to the inner mitochondrial membrane to continue cardiolipin synthesis. Fourth, magnesium-dependent phosphatidate cytidylyltransferase catalyzes the conversion of PA into CDP-diacylglycerol. Fifth, CDP-diacylglycerol--glycerol-3-phosphate 3-phosphatidyltransferase synthesizes phosphatidylglycerophosphate (PGP). Sixth, phosphatidylglycerophosphatase and protein-tyrosine phosphatase dephosphorylates PGP to form phosphatidylglycerol (PG). Last, cardiolipin synthase catalyzes the synthesis of cardiolipin by transferring a phosphatidyl group from a second CDP-diacylglycerol to PG. It requires a divalent metal cation cofactor.